Fatty acid biosynthesis in Pseudomonas putida KT2440
Subsystem of lb-wt_stationary_phaseContext_Model (extrevaro/e-merlin), a genome-scale metabolic model of Pseudomonas putida KT2440. It holds 7 reactions and 6 genes.
The model file names no subsystems; reactions are grouped by the subsystem or pathway that their identifiers have in BiGG, VMH, KEGG or MetaCyc, so a group may be only a fragment of its pathway.

reaction | equation | compartment | EC | gene rule | PMID
PLCTI1: Esterified fatty acid cistrans isomerase  pe161 | Phosphatidylethanolamine (dihexadec-9enoyl, n-C16:1) <=> Phosphatidylethanolamine dihexadec 9E enoyl n C161 trans | periplasm | - | PP_2376 | -
PLCTI2: Esterified fatty acid cistrans isomerase  pe181 | Phosphatidylethanolamine (dioctadec-11-enoyl, n-C18:1) <=> Phosphatidylethanolamine dioctadec 11E enoyl n C181 trans | periplasm | - | PP_2376 | -
PLCTI3: Esterified fatty acid cistrans isomerase  pg161 | Phosphatidylglycerol (dihexadec-9-enoyl, n-C16:1) <=> Phosphatidylglycerol dihexadec 9E enoyl n C161 trans | periplasm | - | PP_2376 | -
PLCTI4: Esterified fatty acid cistrans isomerase  pg181 | Phosphatidylglycerol (dioctadec-11-enoyl, n-C18:1) <=> Phosphatidylglycerol dioctadec 11E enoyl n C181 trans | periplasm | - | PP_2376 | -
PLCTI5: Esterified fatty acid cistrans isomerase  clpn161 | Cardiolipin (tetrahexadec-9-enoyl, n-C16:1) <=> Cardiolipin tetrahexadec 9E enoyl n C161 trans | periplasm | - | PP_2376 | -
PLCTI6: Esterified fatty acid cistrans isomerase  clpn181 | Cardiolipin (tetraoctadec-11-enoyl, n-C18:1) <=> Cardiolipin tetraoctadec 11E enoyl n C181 trans | periplasm | - | PP_2376 | -
HMR_0180_copy2: Butyrate Coenzyme A Ligase | ATP C10H12N5O13P3 + CoA + Decanoate (n-C10:0) => AMP C10H12N5O7P + Decanoyl-CoA (n-C10:0CoA) + Diphosphate | cytosol | - | PP_0763 or PP_3553 or PP_4243 or PP_4549 or PP_4550 | -